tetrapyrrole biosynthesis I (from glutamate) in an organism or community that the file does not name
Subsystem of GCA_006742065.1 (dienerlab/2026_strain_course), a genome-scale metabolic model of an organism or community that the file does not name. It holds 6 reactions and 6 genes.

1. 5-aminolevulinate hydro-lyase (adding 5-aminolevulinate and cyclizing; porphobilinogen-forming) (rxn00029_c0), EC 4.2.1.24
   2 5-Aminolevulinate → 2 H2O + H+ + Porphobilinogen  (cytosol)
   Genes: AP019716_1_949

2. porphobilinogen:(4-[2-carboxyethyl]-3-[carboxymethyl]pyrrol-2-yl)methyltransferase (hydrolysing) (rxn00060_c0), EC 2.5.1.61
   H2O + 4 Porphobilinogen → 4 NH3 + Hydroxymethylbilane  (cytosol)
   Genes: AP019716_1_947

3. Hydroxymethylbilane hydro-lyase(cyclizing) (rxn02264_c0), EC 4.2.1.75
   Hydroxymethylbilane ⇌ H2O + UroporphyrinogenIII  (cytosol)
   Genes: AP019716_1_948

4. (S)-4-Amino-5-oxopentanoate 4,5-aminomutase (rxn01629_c0), EC 5.4.3.8
   5-Aminolevulinate ⇌ L-Glutamate1-semialdehyde  (cytosol)
   Genes: AP019716_1_950

5. L-glutamate-semialdehyde: NADP+ oxidoreductase(L-glutamyl-tRNA(Glu)-forming) (rxn06591_c0), EC 1.2.1.70
   H+ + NADPH + L-Glutamyl-tRNA-Glu → NADP + L-Glutamate1-semialdehyde + tRNA-Glu  (cytosol)
   Genes: AP019716_1_945

6. L-Glutamate:tRNA(Glu) ligase (AMP-forming) (rxn06937_c0), EC 6.1.1.17
   ATP + L-Glutamate + tRNA-Glu → PPi + H+ + AMP + L-Glutamyl-tRNA-Glu  (cytosol)
   Genes: AP019716_1_2586